# 2-Oxocarboxylic acid metabolism - Enterobacter kobei DSM 13645
KEGG pathway ekb01210
Organism: Enterobacter kobei DSM 13645 (Prokaryotes > Bacteria > Enterobacteria > Enterobacter)
Genes are placed on KEGG's reference pathway by orthology. The organism may not use every step.
Only part of this genome's gene assignments is listed here.
Class: Pathway map

2-Oxocarboxylic acids, also called 2-oxo acids and alpha-keto acids, are the most elementary set of metabolites that includes pyruvate (2-oxopropanoate), 2-oxobutanoate, oxaloacetate (2-oxosuccinate) and 2-oxoglutarate. This diagram illustrates the architecture of chain extension and modification reaction modules for 2-oxocarboxylic acids. The chain extension module RM001 is a tricarboxylic pathway where acetyl-CoA derived carbon is used to extend the chain length by one. The chain modification modules RM002 (including RM032) and RM033, together with a reductive amination step (RC00006 or RC00036), generate basic and branched-chain amino acids, respectively. The modification module RM030 is used in the biosynthesis of glucosinolates, a class of plant secondary metabolites, for conversion to oxime followed by addition of thio-glucose moiety. Furthermore, the chain extension from 2-oxoadipate to 2-oxosuberate is followed by coenzyme B biosynthesis in methonogenic archaea.

Valine/isoleucine biosynthesis, pyruvate => valine / 2-oxobutanoate => isoleucine (module M00019, complete in this genome):
(1) Pyruvate => (S)-2-Acetolactate. (S)-2-Acetolactate + CO2 <=> 2 Pyruvate (R00226, EC 2.2.1.6). Catalysed by acetolactate synthase I/II/III large subunit: BFV64_00165, BFV64_03320, BFV64_19145, BFV64_22785; acetolactate synthase I/III small subunit: BFV64_00170, BFV64_03325; acetolactate synthase II small subunit: ilvM (BFV64_22780).
(2) (S)-2-Acetolactate <=> 3-Hydroxy-3-methyl-2-oxobutanoic acid (R05071, EC 1.1.1.86). Catalysed by ketol-acid reductoisomerase: BFV64_22755.
(3) 3-Hydroxy-3-methyl-2-oxobutanoic acid => (R)-2,3-Dihydroxy-3-methylbutanoate. (R)-2,3-Dihydroxy-3-methylbutanoate + NADP+ <=> 3-Hydroxy-3-methyl-2-oxobutanoic acid + NADPH + H+ (R04440, EC 1.1.1.86). Catalysed by ketol-acid reductoisomerase: BFV64_22755.
- Alternative to steps 2-3: (S)-2-Acetolactate => (R)-2,3-Dihydroxy-3-methylbutanoate. (R)-2,3-Dihydroxy-3-methylbutanoate + NADP+ <=> (S)-2-Acetolactate + NADPH + H+ (R04439, EC 1.1.1.86). Catalysed by ketol-acid reductoisomerase: BFV64_22755.
(4) (R)-2,3-Dihydroxy-3-methylbutanoate => 3-Methyl-2-oxobutanoic acid. (R)-2,3-Dihydroxy-3-methylbutanoate <=> 3-Methyl-2-oxobutanoic acid + H2O (R04441, EC 4.2.1.9). Catalysed by dihydroxy-acid dehydratase: BFV64_22770.
(5) 3-Methyl-2-oxobutanoic acid <=> L-Valine. L-Valine + 2-Oxoglutarate <=> 3-Methyl-2-oxobutanoic acid + L-Glutamate (R01214, EC 2.6.1.42). Catalysed by branched-chain amino acid aminotransferase: BFV64_22775.
(6) New starting compound: 2-Oxobutanoate => (S)-2-Aceto-2-hydroxybutanoate. Pyruvate + 2-Oxobutanoate <=> (S)-2-Aceto-2-hydroxybutanoate + CO2 (R08648, EC 2.2.1.6). Catalysed by acetolactate synthase I/II/III large subunit: BFV64_00165, BFV64_03320, BFV64_19145, BFV64_22785; acetolactate synthase I/III small subunit: BFV64_00170, BFV64_03325; acetolactate synthase II small subunit: ilvM.
(7) (S)-2-Aceto-2-hydroxybutanoate <=> (R)-3-Hydroxy-3-methyl-2-oxopentanoate (R05069, EC 1.1.1.86). Catalysed by ketol-acid reductoisomerase: BFV64_22755.
(8) (R)-3-Hydroxy-3-methyl-2-oxopentanoate => (R)-2,3-Dihydroxy-3-methylpentanoate. (R)-2,3-Dihydroxy-3-methylpentanoate + NADP+ <=> (R)-3-Hydroxy-3-methyl-2-oxopentanoate + NADPH + H+ (R05068, EC 1.1.1.86). Catalysed by ketol-acid reductoisomerase: BFV64_22755.
(9) (R)-2,3-Dihydroxy-3-methylpentanoate => (S)-3-Methyl-2-oxopentanoic acid. (R)-2,3-Dihydroxy-3-methylpentanoate <=> (S)-3-Methyl-2-oxopentanoic acid + H2O (R05070, EC 4.2.1.9). Catalysed by dihydroxy-acid dehydratase: BFV64_22770.
(10) (S)-3-Methyl-2-oxopentanoic acid <=> L-Isoleucine. L-Isoleucine + 2-Oxoglutarate <=> (S)-3-Methyl-2-oxopentanoic acid + L-Glutamate (R02199, EC 2.6.1.42). Catalysed by branched-chain amino acid aminotransferase: BFV64_22775.

Citrate cycle, first carbon oxidation, oxaloacetate => 2-oxoglutarate (module M00010, complete in this genome):
(1) Oxaloacetate + Acetyl-CoA => Citrate. Citrate + CoA <=> Acetyl-CoA + H2O + Oxaloacetate (R00351, EC 2.3.3.1). Catalysed by citrate synthase: BFV64_06250.
(2) Citrate => Isocitrate. Citrate <=> cis-Aconitate + H2O (R01325, EC 4.2.1.3). Catalysed by aconitate hydratase 2 / 2-methylisocitrate dehydratase: BFV64_03535; aconitate hydratase A / 2-methylisocitrate dehydratase: BFV64_12410. Then: Isocitrate <=> cis-Aconitate + H2O (R01900, EC 4.2.1.3). Catalysed by aconitate hydratase 2 / 2-methylisocitrate dehydratase: BFV64_03535; aconitate hydratase A / 2-methylisocitrate dehydratase: BFV64_12410. Alternatively: Citrate <=> Isocitrate (R01324, EC 4.2.1.3). Catalysed by aconitate hydratase 2 / 2-methylisocitrate dehydratase: BFV64_03535; aconitate hydratase A / 2-methylisocitrate dehydratase: BFV64_12410.
(3) Isocitrate => 2-Oxoglutarate. Isocitrate + NADP+ <=> Oxalosuccinate + NADPH + H+ (R01899, EC 1.1.1.42). Catalysed by isocitrate dehydrogenase: BFV64_08910. Then: Oxalosuccinate <=> 2-Oxoglutarate + CO2 (R00268, EC 1.1.1.42). Catalysed by isocitrate dehydrogenase: BFV64_08910. Alternatively: Isocitrate + NADP+ <=> 2-Oxoglutarate + CO2 + NADPH + H+ (R00267, EC 1.1.1.42). Catalysed by isocitrate dehydrogenase: BFV64_08910.

Ornithine biosynthesis, glutamate => ornithine (module M00028, complete in this genome):
(1) L-Glutamate => N-Acetyl-L-glutamate. Acetyl-CoA + L-Glutamate <=> CoA + N-Acetyl-L-glutamate (R00259, EC 2.3.1.1). Catalysed by amino-acid N-acetyltransferase: BFV64_18735.
(2) N-Acetyl-L-glutamate => N-Acetyl-L-glutamate 5-phosphate. ATP + N-Acetyl-L-glutamate <=> ADP + N-Acetyl-L-glutamate 5-phosphate (R02649, EC 2.7.2.8). Catalysed by acetylglutamate kinase: BFV64_22880.
(3) N-Acetyl-L-glutamate 5-phosphate => N-Acetyl-L-glutamate 5-semialdehyde. N-Acetyl-L-glutamate 5-semialdehyde + Orthophosphate + NADP+ <=> N-Acetyl-L-glutamate 5-phosphate + NADPH + H+ (R03443, EC 1.2.1.38). Catalysed by N-acetyl-gamma-glutamyl-phosphate reductase: BFV64_22885.
(4) N-Acetyl-L-glutamate 5-semialdehyde => N-Acetylornithine. N-Acetylornithine + 2-Oxoglutarate <=> N-Acetyl-L-glutamate 5-semialdehyde + L-Glutamate (R02283, EC 2.6.1.11). Catalysed by acetylornithine/N-succinyldiaminopimelate aminotransferase: BFV64_21795.
(5) N-Acetylornithine => L-Ornithine. N-Acetylornithine + H2O <=> Acetate + L-Ornithine (R00669, EC 3.5.1.16). Catalysed by acetylornithine deacetylase: BFV64_22890.

Leucine biosynthesis, 2-oxoisovalerate => 2-oxoisocaproate (module M00432, complete in this genome):
(1) 3-Methyl-2-oxobutanoic acid + Acetyl-CoA => alpha-Isopropylmalate. alpha-Isopropylmalate + CoA <=> Acetyl-CoA + 3-Methyl-2-oxobutanoic acid + H2O (R01213, EC 2.3.3.13). Catalysed by 2-isopropylmalate synthase: BFV64_03305.
(2) alpha-Isopropylmalate => (2R,3S)-3-Isopropylmalate. alpha-Isopropylmalate <=> 2-Isopropylmaleate + H2O (R03968, EC 4.2.1.33). Catalysed by 3-isopropylmalate/(R)-2-methylmalate dehydratase large subunit: BFV64_03295; 3-isopropylmalate/(R)-2-methylmalate dehydratase small subunit: BFV64_03290. Then: (2R,3S)-3-Isopropylmalate <=> 2-Isopropylmaleate + H2O (R04001, EC 4.2.1.33). Catalysed by 3-isopropylmalate/(R)-2-methylmalate dehydratase large subunit: BFV64_03295; 3-isopropylmalate/(R)-2-methylmalate dehydratase small subunit: BFV64_03290.
(3) (2R,3S)-3-Isopropylmalate => 4-Methyl-2-oxopentanoate. (2R,3S)-3-Isopropylmalate + NAD+ <=> (2S)-2-Isopropyl-3-oxosuccinate + NADH + H+ (R04426, EC 1.1.1.85). Catalysed by 3-isopropylmalate dehydrogenase: BFV64_03300. Then: 4-Methyl-2-oxopentanoate + CO2 <=> (2S)-2-Isopropyl-3-oxosuccinate (R01652). Non-enzymatic.

Pyruvate oxidation, pyruvate => acetyl-CoA (module M00307, complete in this genome):
(1) Pyruvate + Thiamin diphosphate => 2-(alpha-Hydroxyethyl)thiamine diphosphate. Pyruvate + Thiamin diphosphate <=> 2-(alpha-Hydroxyethyl)thiamine diphosphate + CO2 (R00014, EC 1.2.4.1, 2.2.1.6). Catalysed by pyruvate dehydrogenase E1 component: BFV64_03505; acetolactate synthase I/II/III large subunit: BFV64_00165, BFV64_03320, BFV64_19145, BFV64_22785; acetolactate synthase I/III small subunit: BFV64_00170, BFV64_03325; acetolactate synthase II small subunit: ilvM.
(2) 2-(alpha-Hydroxyethyl)thiamine diphosphate + Enzyme N6-(lipoyl)lysine <=> [Dihydrolipoyllysine-residue acetyltransferase] S-acetyldihydrolipoyllysine + Thiamin diphosphate (R03270, EC 1.2.4.1). Catalysed by pyruvate dehydrogenase E1 component: BFV64_03505.
(3) [Dihydrolipoyllysine-residue acetyltransferase] S-acetyldihydrolipoyllysine => Acetyl-CoA + Enzyme N6-(dihydrolipoyl)lysine. Acetyl-CoA + Enzyme N6-(dihydrolipoyl)lysine <=> CoA + [Dihydrolipoyllysine-residue acetyltransferase] S-acetyldihydrolipoyllysine (R02569, EC 2.3.1.12). Catalysed by pyruvate dehydrogenase E2 component (dihydrolipoyllysine-residue acetyltransferase): aceF (BFV64_03510).
- Alternative to steps 1-3: Pyruvate => Acetyl-CoA. Pyruvate + CoA + NAD+ <=> Acetyl-CoA + CO2 + NADH + H+ (R00209, EC 1.2.1.104). Catalysed by pyruvate dehydrogenase E1 component: BFV64_03505; dihydrolipoyl dehydrogenase: BFV64_03515; pyruvate dehydrogenase E2 component (dihydrolipoyllysine-residue acetyltransferase): aceF. Alternatively: 2 Reduced ferredoxin + Acetyl-CoA + CO2 + 2 H+ <=> 2 Oxidized ferredoxin + Pyruvate + CoA (R01196, EC 1.2.7.1). Catalysed by pyruvate-ferredoxin/flavodoxin oxidoreductase: BFV64_12095. Alternatively: Pyruvate + CoA + Oxidized flavodoxin <=> Acetyl-CoA + CO2 + Reduced flavodoxin (R10866, EC 1.2.8.1). Catalysed by pyruvate-ferredoxin/flavodoxin oxidoreductase: BFV64_12095.
(4) Enzyme N6-(dihydrolipoyl)lysine => Enzyme N6-(lipoyl)lysine. Enzyme N6-(dihydrolipoyl)lysine + NAD+ <=> Enzyme N6-(lipoyl)lysine + NADH + H+ (R07618, EC 1.8.1.4). Catalysed by dihydrolipoyl dehydrogenase: BFV64_03515.

Ectoine biosynthesis, aspartate => ectoine (module M00033, partly present):
(1) L-Aspartate => 4-Phospho-L-aspartate. ATP + L-Aspartate <=> ADP + 4-Phospho-L-aspartate (R00480, EC 2.7.2.4). Catalysed by aspartate kinase: BFV64_01130.
(2) 4-Phospho-L-aspartate => L-Aspartate 4-semialdehyde. L-Aspartate 4-semialdehyde + Orthophosphate + NADP+ <=> 4-Phospho-L-aspartate + NADPH + H+ (R02291, EC 1.2.1.11). Catalysed by aspartate-semialdehyde dehydrogenase: BFV64_10495, BFV64_22075.
(3) L-Aspartate 4-semialdehyde => L-2,4-Diaminobutanoate. L-Glutamate + L-Aspartate 4-semialdehyde <=> 2-Oxoglutarate + L-2,4-Diaminobutanoate (R06977, EC 2.6.1.76). Catalysed by diaminobutyrate-2-oxoglutarate transaminase: BFV64_15000.
(4) L-2,4-Diaminobutanoate => N(gamma)-Acetyldiaminobutyrate. Reaction R06978.
(5) N(gamma)-Acetyldiaminobutyrate => Ectoine. Reaction R06979.

Isoleucine biosynthesis, pyruvate => 2-oxobutanoate (module M00535, partly present):
(1) Pyruvate => (R)-2-Methylmalate. Reaction R07399.
(2) (R)-2-Methylmalate => 2-Methylmaleate. (R)-2-Methylmalate <=> 2-Methylmaleate + H2O (R03896, EC 4.2.1.35). Catalysed by 3-isopropylmalate/(R)-2-methylmalate dehydratase large subunit: BFV64_03295; 3-isopropylmalate/(R)-2-methylmalate dehydratase small subunit: BFV64_03290.
(3) 2-Methylmaleate => D-erythro-3-Methylmalate. 2-Methylmaleate + H2O <=> D-erythro-3-Methylmalate (R03898, EC 4.2.1.35). Catalysed by 3-isopropylmalate/(R)-2-methylmalate dehydratase large subunit: BFV64_03295; 3-isopropylmalate/(R)-2-methylmalate dehydratase small subunit: BFV64_03290.
(4) D-erythro-3-Methylmalate => 2-Oxobutanoate. 2-Oxobutanoate + CO2 + NADH + H+ <=> D-erythro-3-Methylmalate + NAD+ (R00994, EC 1.1.1.85). Catalysed by 3-isopropylmalate dehydrogenase: BFV64_03300.

Further reactions:
- 2-Oxoglutarate <=> L-Glutamate. L-Alanine + 2-Oxoglutarate <=> Pyruvate + L-Glutamate (R00258, EC 2.6.1.2). Catalysed by alanine-synthesizing transaminase: BFV64_15700.
- Links 2-Oxoglutarate + L-Phenylalanine and L-Glutamate + Phenylpyruvate. L-Phenylalanine + 2-Oxoglutarate <=> Phenylpyruvate + L-Glutamate (R00694, EC 2.6.1.1). Catalysed by aspartate aminotransferase: BFV64_07420.
- Links 2-Oxoglutarate + L-Tyrosine and L-Glutamate + 3-(4-Hydroxyphenyl)pyruvate. L-Tyrosine + 2-Oxoglutarate <=> 3-(4-Hydroxyphenyl)pyruvate + L-Glutamate (R00734, EC 2.6.1.1). Catalysed by aspartate aminotransferase: BFV64_07420.
- 2-Oxoglutarate => Succinyl-CoA. 2-Oxoglutarate + CoA + NAD+ <=> Succinyl-CoA + CO2 + NADH + H+ (R08549, EC 1.2.1.105). Catalysed by 2-oxoglutarate dehydrogenase E1 component: BFV64_06275; dihydrolipoyl dehydrogenase: BFV64_03515; 2-oxoglutarate dehydrogenase E2 component (dihydrolipoamide succinyltransferase): BFV64_06280.
- 2-Oxoadipate => Glutaryl-CoA. 2-Oxoadipate + CoA + NAD+ <=> Glutaryl-CoA + CO2 + NADH + H+ (R01933, EC 1.2.1.-). Catalysed by dihydrolipoyl dehydrogenase: BFV64_03515; 2-oxoglutarate dehydrogenase E2 component (dihydrolipoamide succinyltransferase): BFV64_06280.
- 3-Methyl-2-oxobutanoic acid => 2-Methylpropanoyl-CoA. 3-Methyl-2-oxobutanoic acid + CoA + NAD+ <=> 2-Methylpropanoyl-CoA + CO2 + NADH + H+ (R01210, EC 1.2.1.25). Catalysed by dihydrolipoyl dehydrogenase: BFV64_03515.
- 2-Oxobutanoate <=> (S)-2-Aminobutanoate. (S)-2-Aminobutanoate + 2-Oxoglutarate <=> 2-Oxobutanoate + L-Glutamate (R10991, EC 2.6.1.42). Catalysed by branched-chain amino acid aminotransferase: BFV64_22775.
- (S)-3-Methyl-2-oxopentanoic acid => (S)-2-Methylbutanoyl-CoA. (S)-3-Methyl-2-oxopentanoic acid + CoA + NAD+ <=> (S)-2-Methylbutanoyl-CoA + CO2 + NADH + H+ (R03171, EC 1.2.1.25). Catalysed by dihydrolipoyl dehydrogenase: BFV64_03515.
- Oxaloacetate <=> L-Aspartate. L-Aspartate + 2-Oxoglutarate <=> Oxaloacetate + L-Glutamate (R00355, EC 2.6.1.1). Catalysed by aspartate aminotransferase: BFV64_07420.
- alpha-Isopropylmalate => (2R,3S)-3-Isopropylmalate. (2R,3S)-3-Isopropylmalate <=> alpha-Isopropylmalate (R10170, EC 4.2.1.33). Catalysed by 3-isopropylmalate/(R)-2-methylmalate dehydratase large subunit: BFV64_03295; 3-isopropylmalate/(R)-2-methylmalate dehydratase small subunit: BFV64_03290.
- (2R,3S)-3-Isopropylmalate => 4-Methyl-2-oxopentanoate. (2R,3S)-3-Isopropylmalate + NAD+ <=> 4-Methyl-2-oxopentanoate + CO2 + NADH + H+ (R10052, EC 1.1.1.85). Catalysed by 3-isopropylmalate dehydrogenase: BFV64_03300.
- 4-Methyl-2-oxopentanoate <=> L-Leucine. L-Leucine + 2-Oxoglutarate <=> 4-Methyl-2-oxopentanoate + L-Glutamate (R01090, EC 2.6.1.42). Catalysed by branched-chain amino acid aminotransferase: BFV64_22775.
- 4-Methyl-2-oxopentanoate => 3-Methylbutanoyl-CoA. 4-Methyl-2-oxopentanoate + CoA + NAD+ <=> 3-Methylbutanoyl-CoA + CO2 + NADH + H+ (R01651, EC 1.2.1.25). Catalysed by dihydrolipoyl dehydrogenase: BFV64_03515.
- 2-(2'-Methylthio)ethylmalic acid <=> 3-(2'-Methylthio)ethylmalic acid (R08620, EC 4.2.1.170). Catalysed by 3-isopropylmalate/(R)-2-methylmalate dehydratase large subunit: BFV64_03295.
- Links 2-Oxo-5-methylthiopentanoic acid and Homomethionine. 2-Oxo-5-methylthiopentanoic acid + L-Amino acid <=> Homomethionine + 2-Oxo acid (R08622, EC 2.6.1.-). Catalysed by branched-chain amino acid aminotransferase: BFV64_22775.
- 2-(3'-Methylthio)propylmalic acid <=> 3-(3'-Methylthio)propylmalic acid (R08624, EC 4.2.1.170). Catalysed by 3-isopropylmalate/(R)-2-methylmalate dehydratase large subunit: BFV64_03295.
- Links 2-Oxo-6-methylthiohexanoic acid and Dihomomethionine. 2-Oxo-6-methylthiohexanoic acid + L-Amino acid <=> Dihomomethionine + 2-Oxo acid (R08626, EC 2.6.1.-). Catalysed by branched-chain amino acid aminotransferase: BFV64_22775.
- 2-(4'-Methylthio)butylmalic acid <=> 3-(4'-Methylthio)butylmalic acid (R08628, EC 4.2.1.170). Catalysed by 3-isopropylmalate/(R)-2-methylmalate dehydratase large subunit: BFV64_03295.
- 2-(5'-Methylthio)pentylmalic acid <=> 3-(5'-Methylthio)pentylmalic acid (R08634, EC 4.2.1.170). Catalysed by 3-isopropylmalate/(R)-2-methylmalate dehydratase large subunit: BFV64_03295.
- 2-(6'-Methylthio)hexylmalic acid <=> 3-(6'-Methylthio)hexylmalic acid (R08641, EC 4.2.1.170). Catalysed by 3-isopropylmalate/(R)-2-methylmalate dehydratase large subunit: BFV64_03295.
- 2-(7'-Methylthio)heptylmalic acid <=> 3-(7'-Methylthio)heptylmalic acid (R08645, EC 4.2.1.170). Catalysed by 3-isopropylmalate/(R)-2-methylmalate dehydratase large subunit: BFV64_03295.

Modules complete in this genome:
- Valine/isoleucine biosynthesis, pyruvate => valine / 2-oxobutanoate => isoleucine (M00019)
- Ornithine biosynthesis, glutamate => ornithine (M00028)
- Citrate cycle, first carbon oxidation, oxaloacetate => 2-oxoglutarate (M00010)
- Citrate cycle, second carbon oxidation, 2-oxoglutarate => oxaloacetate (M00011)
- Leucine biosynthesis, 2-oxoisovalerate => 2-oxoisocaproate (M00432)
- Pyruvate oxidation, pyruvate => acetyl-CoA (M00307)
